Methionine and cysteine metabolism in Escherichia coli P0304816 9
Subsystem of AGORA2 Escherichia coli P0304816 9, a genome-scale metabolic model of Escherichia coli P0304816 9, version 2.01. It holds 20 reactions and 21 genes.

reaction | equation | compartment | EC | gene rule | PMID
5MTHCYST: Methyltransferase | 5 Methyltetrahydropteroyltri L glutamate + S-Adenosyl-L-homocysteine + H+ <=> S-Adenosyl-L-methionine + Tetrahydropteroyltri L glutamate | cytosol | 2.1.1.- | ECP03048169_RS21050 | -
AHCYSNS_r: S-adenosylhomocysteine nucleosidase reversible | S-Adenosyl-L-homocysteine + H2O <=> Adenine + S-Ribosyl-L-homocysteine | cytosol | 3.2.2.9 | ECP03048169_RS00705 and ECP03048169_RS00705 | -
RHCCE: S-ribosylhomocysteine cleavage enzyme | S-Ribosyl-L-homocysteine => 4,5-dihydroxy-2,3-pentanedione + L-homocysteine | cytosol | 4.4.1.21 | ECP03048169_RS14380 | -
CYSTS: Cystathionine Beta-Synthase | L-homocysteine + L-serine => L-cystathionine + H2O | cytosol | 4.2.1.22 | 1116185.3.2571_5.peg or 1116185.3.2577_5.peg | -
CYSTL: cystathionine b-lyase | L-cystathionine + H2O => L-homocysteine + Ammonium + Pyruvate | cytosol | 4.4.1.8 | 1116185.3.3243_18.peg | -
METS: Methionine Synthase | 5-Methyltetrahydrofolate + L-homocysteine => H+ + L-methionine + 5,6,7,8-Tetrahydrofolate | cytosol | 2.1.1.13 | 1116185.3.4319.peg | -
METAT: Methionine Adenosyltransferase | ATP + H2O + L-methionine => S-Adenosyl-L-methionine + phosphate + Diphosphate | cytosol | 2.5.1.6 | ECP03048169_RS16135 | -
METSOXR1r: L-methionine-S-oxide reductase, reversible | L-Methionine Sulfoxide + Reduced thioredoxin <=> H2O + L-methionine + Oxidized thioredoxin | cytosol | 1.8.4.13, 1.8.4.14 | ECP03048169_RS23125 | -
CYSS3r: cysteine synthase (Thiosulfate) | O-Acetyl-L-serine + Reduced thioredoxin + thiosulfate(2-) <=> Acetate + L-cysteine + H+ + Sulfite + Oxidized thioredoxin | cytosol | 2.5.1.47 | ECP03048169_RS13145 | -
CYSDS: Cysteine Desulfhydrase | L-cysteine + H2O => Hydrogen sulfide + Ammonium + Pyruvate | cytosol | 4.4.1.1 | ECP03048169_RS16545 | -
CYSS: cysteine synthase | O-Acetyl-L-serine + Hydrogen sulfide => Acetate + L-cysteine + H+ | cytosol | 2.5.1.47 | 1116185.3.2571_5.peg or 1116185.3.2577_5.peg | -
METB1: O-Acetyl-L-homoserine succinate-lyase (adding cysteine) | O-Acetyl-L-homoserine + L-cysteine => Acetate + L-cystathionine + H+ | cytosol | 2.5.1.48 | 1116185.3.4249.peg | -
SHSL1r: O-succinylhomoserine lyase reversible | L-cysteine + O-Succinyl-L-homoserine <=> L-cystathionine + H+ + Succinate | cytosol | 4.2.99.9 | ECP03048169_RS21665 | -
SHSL4r: O-succinylhomoserine lyase (elimination), reversible | H2O + O-Succinyl-L-homoserine <=> 2-Oxobutanoate + H+ + Ammonium + Succinate | cytosol | 4.2.99.9 | ECP03048169_RS21665 | -
MTHPTGHM: 5 methyltetrahydropteroyltriglutamate homocysteine S methyltransferase | 5 Methyltetrahydropteroyltri L glutamate + L-homocysteine => L-methionine + Tetrahydropteroyltri L glutamate | cytosol | 2.1.1.14 | 1116185.3.4134_18.peg | -
HSST: homoserine O-succinyltransferase | L-homoserine + Succinyl-CoA => CoA + O-Succinyl-L-homoserine | cytosol | 2.3.1.46 | 1116185.3.4312.peg | -
RE3009C | Phosphoadenosine phosphosulfate + Reduced thioredoxin => 2 H+ + adenosine 3,5-bismonophosphate(4-) + Sulfite + Oxidized thioredoxin | cytosol | - | unknown gene and ECP03048169_RS14795 | -
SERATi: Serine acetyltransferase (EC 2.3.1.30) | Acetyl-CoA + L-serine => O-Acetyl-L-serine + CoA | cytosol | 2.3.1.30 | 1116185.3.3908_1.peg | -
UNK3: 2-keto-4-methylthiobutyrate transamination | 2-keto-4-methylthiobutyrate + L-glutamate => 2-Oxoglutarate + L-methionine | cytosol | 2.6.1.5, 2.6.1.57 | ECP03048169_RS03280 | -
r0060: L-Serine Ammonia-Lyase Ec:4.3.1.17 | L-serine => Ammonium + Pyruvate | cytosol | 4.3.1.17 | (ECP03048169_RS17080 or ECP03048169_RS14975 or ECP03048169_RS10205) and (ECP03048169_RS17080 or ECP03048169_RS10205 or ECP03048169_RS14975) | -